One subsystem of AGORA 1.03 Hafnia alvei ATCC 51873, a genome-scale metabolic model of Hafnia alvei ATCC 51873: 26 reactions and 39 genes.

1. Aconitase, EC 4.2.1.3
   Citrate <=> Isocitrate  (cytosol)
   Genes: 1002364.3.peg.3059 or 1002364.3.peg.527

2. aconitase (half-reaction B, Isocitrate hydro-lyase), EC 4.2.1.3
   cis-Aconitate + H2O <=> Isocitrate  (cytosol)
   Genes: ((g.23113.CDS.3552)) or ((g.23113.CDS.142))

3. Isocitrate Dehydrogenase (NADP)
   Isocitrate + NADP+ => 2-Oxoglutarate + CO2 + NADPH  (cytosol)
   Genes: 1002364.3.peg.571

4. 2-oxoglutarate dehydrogenase
   2-Oxoglutarate + H+ + Thiamine diphosphate => 3-Carboxy-1-hydroxypropyl-ThPP + CO2  (cytosol)
   Genes: g.23113.CDS.4266

5. 3-Carboxy-1-hydroxypropyl-ThPP:lipoamide
   3-Carboxy-1-hydroxypropyl-ThPP + lipoamide <=> S-Succinyldihydrolipoamide + Thiamine diphosphate  (cytosol)
   Genes: g.23113.CDS.4266

6. Isocitrate lyase, EC 4.1.3.1
   Isocitrate => glyoxylate + Succinate  (cytosol)
   Genes: 1002364.3.peg.4243 or 1002364.3.peg.4244

7. succinate dehydrogenase, EC 1.3.5.1
   FAD + Succinate <=> FADH2 + Fumarate  (cytosol)
   Genes: ((g.23113.CDS.4249)) or ((g.23113.CDS.4186)) or ((g.23113.CDS.2496 or g.23113.CDS.4358) and (g.23113.CDS.4482 or g.23113.CDS.2604)) or ((g.23113.CDS.2944)) or ((g.23113.CDS.2551))

8. fumarate reductase
   Fumarate + Menaquinol 8 => Menaquinone 8 + Succinate  (cytosol)
   Genes: (1002364.3.peg.2651 and 1002364.3.peg.2652 and 1002364.3.peg.2653 and 1002364.3.peg.2654) or (1002364.3.peg.4061 and 1002364.3.peg.4062 and 1002364.3.peg.4063 and 1002364.3.peg.4064)

9. Malate dehydrogenase (menaquinone 8 as acceptor)
   (S)-malate(2-) + Menaquinone 8 => Menaquinol 8 + Oxaloacetate  (cytosol)
   Genes: 1002364.3.peg.1473

10. Malate Dehydrogenase, EC 1.1.1.299, 1.1.1.37
   (S)-malate(2-) + NAD+ <=> H+ + NADH + Oxaloacetate  (cytosol)
   Genes: 1002364.3.peg.2709

11. ITP oxaloacetate carboxy lyase adding ITP phosphoenolpyruvate forming, irreversible
   ITP(3-) + Oxaloacetate => CO2 + IDP(3-) + Phosphoenolpyruvate  (cytosol)
   Genes: g.23113.CDS.2011

12. Oxaloacetate synthase, reversible
   Citrate + CoA + H+ <=> Acetyl-CoA + H2O + Oxaloacetate  (cytosol)
   Genes: 1002364.3.peg.4059

13. phosphoenolpyruvate carboxykinase, EC 4.1.1.49
   ATP + Oxaloacetate => ADP + CO2 + Phosphoenolpyruvate  (cytosol)
   Genes: 1002364.3.peg.1194

14. succinate dehydrogenase (irreversible) (menaquinone8)
   Menaquinone 8 + Succinate => Fumarate + Menaquinol 8  (cytosol)
   Genes: (1002364.3.peg.2651 and 1002364.3.peg.2652 and 1002364.3.peg.2653 and 1002364.3.peg.2654) or (1002364.3.peg.4061 and 1002364.3.peg.4062 and 1002364.3.peg.4063 and 1002364.3.peg.4064)

15. fumarate reductase, EC 1.3.99.1
   2-Demethylmenaquinol 8 + Fumarate => 2-Demethylmenaquinone 8 + Succinate  (cytosol)
   Genes: (1002364.3.peg.2651 and 1002364.3.peg.2652 and 1002364.3.peg.2653 and 1002364.3.peg.2654) or (1002364.3.peg.4061 and 1002364.3.peg.4062 and 1002364.3.peg.4063 and 1002364.3.peg.4064)

16. succinate dehydrogenase (irreversible)
   Ubiquinone-8 + Succinate => Fumarate + Ubiquinol-8  (cytosol)
   Genes: (1002364.3.peg.2651 and 1002364.3.peg.2652 and 1002364.3.peg.2653 and 1002364.3.peg.2654) or (1002364.3.peg.4061 and 1002364.3.peg.4062 and 1002364.3.peg.4063 and 1002364.3.peg.4064)

17. fumarate reductase
   Fumarate + Ubiquinol-8 => Ubiquinone-8 + Succinate  (cytosol)

18. succinyl-CoA synthetase (ADP-forming), EC 6.2.1.5
   ATP + CoA + Succinate <=> ADP + phosphate + Succinyl-CoA  (cytosol)
   Genes: 1002364.3.peg.4067 or 1002364.3.peg.4068

19. succinyl-CoA:enzyme N6-(dihydrolipoyl)lysine S-succinyltransferase, irreversible
   dihydrolipoamide + Succinyl-CoA => S-Succinyldihydrolipoamide + CoA  (cytosol)
   Genes: g.23113.CDS.4128

20. Fumarase, EC 4.2.1.2
   Fumarate + H2O <=> (S)-malate(2-)  (cytosol)
   Genes: 1002364.3.peg.2310 or 1002364.3.peg.375

21. (S)-Malate:FAD oxidoreductase, irreversible
   FAD + (S)-malate(2-) => FADH2 + Oxaloacetate  (cytosol)
   Genes: g.23113.CDS.1028

22. Malate dehydrogenase (ubiquinone 8 as acceptor)
   (S)-malate(2-) + Ubiquinone-8 => Oxaloacetate + Ubiquinol-8  (cytosol)
   Genes: 1002364.3.peg.1473

23. malic enzyme (NAD), EC 1.1.1.38, 1.1.1.39
   (S)-malate(2-) + NAD+ => CO2 + NADH + pyruvate  (cytosol)
   Genes: g.23113.CDS.3965

24. aconitase (half-reaction A, Citrate hydro-lyase), EC 4.2.1.3
   Citrate <=> cis-Aconitate + H2O  (cytosol)
   Genes: ((g.23113.CDS.3552)) or ((g.23113.CDS.142))

25. Citrate Lyase, EC 4.1.3.6
   Citrate => acetate + Oxaloacetate  (cytosol)
   Genes: ((g.23113.CDS.3706)) or ((g.23113.CDS.3755)) or ((g.23113.CDS.3681))

26. succinate dehyrdogenase
   FADH2 + Ubiquinone-8 <=> FAD + Ubiquinol-8  (cytosol)
   Genes: ((g.23113.CDS.2604 or g.23113.CDS.4482) and (g.23113.CDS.4358 or g.23113.CDS.2496)) or ((g.23113.CDS.4249)) or ((g.23113.CDS.4186))

Subsystem: Citric acid cycle